Lysine degradation in an organism or community that the file does not name
Subsystem of Automatically generated model for Zebrafish-Full-dko - Zebrafish-Full-dko (SimonLammmm/ad-pd-retinoid), a genome-scale metabolic model of an organism or community that the file does not name. It holds 7 reactions.
The model file names no subsystems; reactions are grouped by the subsystem or pathway that their identifiers have in BiGG, VMH, KEGG or MetaCyc, so a group may be only a fragment of its pathway.

1. Butanoyl-CoA:(acceptor) 2,3-oxidoreductase; [mitochondria] (ACOAD1m), EC 1.3.8.1
   NAD+ + Butanoyl-CoA <=> NADH + H+ + Crotonoyl-CoA  (mitochondrial matrix)

2. 2-Oxoadipate:lipoamde 2-oxidoreductase(decarboxylating and acceptor-succinylating) [mitochondria] (R954_m), EC 1.2.4.2
   2-Oxoadipate C6H6O5 + Lipoamide-E => CO2 + S-Glutaryldihydrolipoamide  (mitochondrial matrix)

3. Glutaryl-CoA:dihydrolipoamide S-succinyltransferase [mitochondria] (R1175_m), EC 2.3.1.61
   CoA + S-Glutaryldihydrolipoamide <=> Glutaryl-CoA + Dihydrolipoamide-E  (mitochondrial matrix)

4. N6-(L-1,3-Dicarboxypropyl)-L-lysine:NAD+ oxidoreductase; [mitochondria] (R1084_m), EC 1.5.1.9
   H2O + NAD+ + L Saccharopine C11H19N2O6 <=> NADH + L-Glutamate + H+ + L 2 Aminoadipate 6 semialdehyde C6H11NO3  (mitochondrial matrix)

5. L-2-Aminoadipate-6-semialdehyde:NADP+ 6-oxidoreductase [mitochondria] (L2AADIPADORm), EC 1.2.1.31
   H2O + NADP+ + L 2 Aminoadipate 6 semialdehyde C6H11NO3 => NADPH + 2 H+ + L 2 Aminoadipate C6H10NO4  (mitochondrial matrix)

6. UDPgalactose:procollagen-5-hydroxy-L-lysine D-galactosyltransferase [endoplasmic reticulum] (R1351_r), EC 2.4.1.50
   UDPgalactose + Pcollg5hlys c <=> UDP + Procollagen 5-(D-galactosyl)-L-lysine  (endoplasmic reticulum lumen)

7. UDPgalactose:procollagen-5-hydroxy-L-lysine D-galactosyltransferase [endoplasmic reticulum membrane] (R1352_r), EC 2.4.1.50
   UDPgalactose + Pcollg5hlys c <=> UDP + Procollagen 5-(D-galactosyl)-L-lysine  (endoplasmic reticulum lumen)